One subsystem of KBase model GCF_000011385.1, a genome-scale metabolic model of Gloeobacter violaceus PCC 7421: 6 reactions and 13 genes.
The model file names no subsystems; reactions are grouped by the subsystem or pathway that their identifiers have in BiGG, VMH, KEGG or MetaCyc, so a group may be only a fragment of its pathway.

1. dTTP:alpha-D-glucose-1-phosphate thymidylyltransferase, EC 2.7.7.24
   Glucose-1-phosphate + TTP ⇌ PPi + dTDPglucose  (cytosol)
   Genes: gvip049 and gvip449 and gll1783

2. dTDPglucose 4,6-hydro-lyase, EC 4.2.1.46
   dTDPglucose → H2O + dTDP-4-oxo-6-deoxy-D-glucose  (cytosol)
   Genes: glr1179 and gvip448 and gvip048

3. dTDP-4-dehydro-6-deoxy-D-glucose 3,5-epimerase, EC 5.1.3.13
   dTDP-4-oxo-6-deoxy-D-glucose ⇌ dTDP-4-oxo-L-rhamnose  (cytosol)
   Genes: gvip304 and gvip050 and gvip503

4. dTDP-6-deoxy-L-mannose:NADP+ 4-oxidoreductase, EC 1.1.1.133
   NADP + dTDP-rhamnose ⇌ NADPH + H+ + dTDP-4-oxo-L-rhamnose  (cytosol)
   Genes: gvip447 and glr3121

5. 1D-myo-Inositol 3-phosphate phosphohydrolase, EC 3.1.3.25
   H2O + Inositol 3-phosphate → Phosphate + L-Inositol  (cytosol)
   Genes: glr1322

6. ATP:D-glucose 6-phosphotransferase, EC 2.7.1.1, 2.7.1.2
   ATP + D-Glucose ⇌ ADP + H+ + D-glucose-6-phosphate  (cytosol)
   Genes: gll1169

Subsystem: Streptomycin biosynthesis